One subsystem of Gut microbiome atlas model msp_0053, a genome-scale metabolic model of [Eubacterium] siraeum (metagenomic species pangenome msp_0053): 18 reactions.
The model file names no subsystems; reactions are grouped by the subsystem or pathway that their identifiers have in BiGG, VMH, KEGG or MetaCyc, so a group may be only a fragment of its pathway.

reaction | equation | compartment | EC | gene rule | PMID
L-Serine hydro-lyase (adding indoleglycerol-phosphate) | L-Serine + indol → H2O + L-Tryptophan | cytosol | 4.2.1.20 | - | -
L-Arogenate hydro-lyase (decarboxylating) | H+ + Pretyrosine → H2O + CO2 + L-Phenylalanine | cytosol | 4.2.1.51, 4.2.1.91 | - | -
Phosphoenolpyruvate:D-erythrose-4-phosphate | H2O + Phosphoenolpyruvate + D-Erythrose4-phosphate → Phosphate + H+ + DAHP | cytosol | 2.5.1.54, 4.1.2.15 | - | -
2-Dehydro-3-deoxy-D-arabino-heptonate 7-phosphate phosphate-lyase | DAHP → Phosphate + H+ + 5-Dehydroquinate | cytosol | 4.2.3.4, 4.6.1.3 | - | -
3-Dehydroquinate hydro-lyase | 5-Dehydroquinate → H2O + 3-Dehydroshikimate | cytosol | 4.2.1.10 | - | -
Shikimate:NADP+ 5-oxidoreductase | NADP + Shikimate ⇌ NADPH + H+ + 3-Dehydroshikimate | cytosol | 1.1.1.25, 1.1.1.282 | - | -
(1S,2R)-1-C-(indol-3-yl)glycerol 3-phosphate | Glyceraldehyde3-phosphate + indol → Indoleglycerol phosphate | cytosol | 4.1.2.8, 4.2.1.20 | - | -
ATP:shikimate 3-phosphotransferase | ATP + Shikimate → ADP + 3-phosphoshikimate | cytosol | 2.7.1.71 | - | -
Phosphoenolpyruvate:3-phosphoshikimate | Phosphoenolpyruvate + 3-phosphoshikimate ⇌ Phosphate + H+ + 5-O--1-Carboxyvinyl-3-phosphoshikimate | cytosol | 2.5.1.19 | - | -
5-O-(1-Carboxyvinyl)-3-phosphoshikimate phosphate-lyase | 5-O--1-Carboxyvinyl-3-phosphoshikimate → Phosphate + H+ + Chorismate | cytosol | 4.2.3.5 | - | -
Chorismate pyruvate-lyase (amino-accepting) | NH3 + Chorismate → H2O + Pyruvate + H+ + Anthranilate | cytosol | 4.1.3.27 | - | -
N-(5-Phospho-D-ribosyl)anthranilate:pyrophosphate | Anthranilate + PRPP → PPi + N-5-phosphoribosyl-anthranilate | cytosol | 2.4.2.18 | - | -
N-(5-Phospho-beta-D-ribosyl)anthranilate ketol-isomerase | N-5-phosphoribosyl-anthranilate ⇌ 1-(2-carboxyphenylamino)-1-deoxyribulose 5-phosphate | cytosol | 5.3.1.24 | - | -
1-(2-Carboxyphenylamino)-1-deoxy-D-ribulose-5-phosphate | H+ + 1-(2-carboxyphenylamino)-1-deoxyribulose 5-phosphate → H2O + CO2 + Indoleglycerol phosphate | cytosol | 4.1.1.48 | - | -
Chorismate pyruvate-lyase (amino-accepting) | L-Glutamine + Chorismate → Pyruvate + L-Glutamate + H+ + Anthranilate | cytosol | 4.1.3.27 | - | -
Chorismate pyruvatemutase | Chorismate → Prephenate | cytosol | 5.4.99.5 | - | -
Prephenate hydro-lyase (decarboxylating) | H+ + Prephenate → H2O + CO2 + Phenylpyruvate | cytosol | 4.2.1.51, 4.2.1.91 | - | -
Prephenate:NAD+ oxidoreductase(decarboxylating) | NAD + Prephenate → NADH + CO2 + p-hydroxyphenylpyruvate | cytosol | 1.3.1.12, 1.3.1.43, 1.3.1.52 | - | -

Subsystem: Phenylalanine, tyrosine and tryptophan biosynthesis